One subsystem of ECO_iJO1366 (wbryant/incognito), a genome-scale metabolic model of Escherichia coli str. K-12 substr. MG1655: 4 reactions and 4 genes.

reaction | equation | compartment | EC | gene rule | PMID
glyoxalate carboligase | 2 Glyoxylate + H+ -> 2-Hydroxy-3-oxopropanoate + CO2 | cytoplasm | 4.1.1.47 | gcl [b0507] | -
glycerate kinase | ATP + (R)-Glycerate -> 3-Phospho-D-glycerate + ADP + H+ | cytoplasm | 2.7.1.31 | glxK [b0514] | -
Glycolate dehydrogenase (NAD) | Glyoxylate + H+ + Nicotinamide adenine dinucleotide - reduced -> Glycolate + Nicotinamide adenine dinucleotide | cytoplasm | 1.1.1.26, 1.1.1.29, 1.1.1.79 | ghrB [b3553] or ghrA [b1033] | -
Glycolate dehydrogenase (NADP) | Glyoxylate + H+ + Nicotinamide adenine dinucleotide phosphate - reduced -> Glycolate + Nicotinamide adenine dinucleotide phosphate | cytoplasm | 1.1.1.26 | ghrA [b1033] or ghrB [b3553] | -

Genes: gcl, glxK, ghrB, ghrA

Subsystem: Glyoxylate Metabolism